Tyrosine, Tryptophan, and Phenylalanine Metabolism in an organism or community that the file does not name
Subsystem of SRR9220006.asm1 (Gibbons-Lab/2021_microbiome_course_data), a genome-scale metabolic model of an organism or community that the file does not name. It holds 20 reactions and 25 genes.
The model file names no subsystems; reactions are grouped by the subsystem or pathway that their identifiers have in BiGG, VMH, KEGG or MetaCyc, so a group may be only a fragment of its pathway.

1. 3-deoxy-D-arabino-heptulosonate 7-phosphate synthetase, EC 2.5.1.54
   D-Erythrose 4-phosphate + H2O + Phosphoenolpyruvate → 2-Dehydro-3-deoxy-D-arabino-heptonate 7-phosphate + Phosphate  (cytosol)
   Genes: k141_31_332 or k141_31_333

2. 3-dehydroquinate synthase, EC 4.2.3.4
   2-Dehydro-3-deoxy-D-arabino-heptonate 7-phosphate → 3-Dehydroquinate + Phosphate  (cytosol)
   Genes: k141_10_101

3. 3-dehydroquinate dehydratase, irreversible, EC 4.2.1.10
   3-Dehydroquinate → 3-Dehydroshikimate + H2O  (cytosol)
   Genes: k141_10_101 or k141_10_102 or k141_34_15

4. Shikimate dehydrogenase, EC 1.1.1.25, 1.1.1.282
   3-Dehydroshikimate + H+ + NADPH ⇌ NADP+ + Shikimate  (cytosol)
   Genes: k141_10_101 or k141_22_57

5. Shikimate kinase, EC 2.7.1.71
   ATP + Shikimate → ADP + H+ + Shikimate 5-phosphate  (cytosol)
   Genes: k141_10_101

6. 3-phosphoshikimate 1-carboxyvinyltransferase, EC 2.5.1.19
   Phosphoenolpyruvate + Shikimate 5-phosphate ⇌ 5-O-(1-Carboxyvinyl)-3-phosphoshikimate + Phosphate  (cytosol)
   Genes: k141_10_101 or k141_10_79 or k141_33_125

7. Chorismate synthase, EC 4.2.3.5
   5-O-(1-Carboxyvinyl)-3-phosphoshikimate → Chorismate + Phosphate  (cytosol)
   Genes: k141_10_100

8. Anthranilate synthase, EC 4.1.3.27
   Chorismate + L-Glutamine → Anthranilate + L-Glutamate + H+ + Pyruvate  (cytosol)
   Genes: k141_22_116 or k141_31_61 or (k141_22_116 and k141_31_61) or (k141_22_116 and k141_33_85)

9. Anthranilate phosphoribosyltransferase, EC 2.4.2.18
   Anthranilate + 5-Phospho-alpha-D-ribose 1-diphosphate → Diphosphate + N-(5-Phospho-D-ribosyl)anthranilate  (cytosol)
   Genes: k141_22_116 or k141_31_61 or k141_33_85

10. Phosphoribosylanthranilate isomerase (irreversible), EC 5.3.1.24
   N-(5-Phospho-D-ribosyl)anthranilate → 1-(2-Carboxyphenylamino)-1-deoxy-D-ribulose 5-phosphate  (cytosol)
   Genes: k141_12_21 or k141_27_57

11. Indole-3-glycerol-phosphate synthase, EC 4.1.1.48
   1-(2-Carboxyphenylamino)-1-deoxy-D-ribulose 5-phosphate + H+ → C'-(3-Indolyl)-glycerol 3-phosphate + CO2 + H2O  (cytosol)
   Genes: k141_22_115 or k141_31_61

12. Tryptophan synthase (indoleglycerol phosphate), EC 4.2.1.20
   C'-(3-Indolyl)-glycerol 3-phosphate + L-Serine → Glyceraldehyde 3-phosphate + H2O + L-Tryptophan  (cytosol)
   Genes: k141_22_114 or k141_22_115 or (k141_22_114 and k141_22_115)

13. Tryptophan synthase (indoleglycerol phosphate), EC 4.1.2.8, 4.2.1.20
   C'-(3-Indolyl)-glycerol 3-phosphate → Glyceraldehyde 3-phosphate + Indole  (cytosol)
   Genes: k141_22_114 or k141_22_115 or (k141_22_114 and k141_22_115)

14. Tryptophan synthase (indole), EC 4.2.1.122, 4.2.1.20
   Indole + L-Serine → H2O + L-Tryptophan  (cytosol)
   Genes: k141_22_115 or (k141_22_114 and k141_22_115)

15. Phenylalanine transaminase, EC 2.6.1.1, 2.6.1.5, 2.6.1.57, 2.6.1.9
   2-Oxoglutarate + L-Phenylalanine ⇌ L-Glutamate + Phenylpyruvate  (cytosol)
   Genes: k141_22_64 or k141_27_38 or k141_30_32 or k141_31_24 or k141_31_257 or k141_31_306 or k141_7_9

16. Tyrosine transaminase, EC 2.6.1.1, 2.6.1.5, 2.6.1.57, 2.6.1.9
   2-Oxoglutarate + L-Tyrosine ⇌ 3-(4-Hydroxyphenyl)pyruvate + L-Glutamate  (cytosol)
   Genes: k141_22_64 or k141_27_38 or k141_30_32 or k141_31_24 or k141_31_257 or k141_31_306 or k141_7_9

17. Tyrosine transaminase  irreversible, EC 2.6.1.1, 2.6.1.5, 2.6.1.57, 2.6.1.9
   3-(4-Hydroxyphenyl)pyruvate + L-Glutamate → 2-Oxoglutarate + L-Tyrosine  (cytosol)
   Genes: k141_31_306

18. Chorismate mutase, EC 5.4.99.5
   Chorismate → Prephenate  (cytosol)
   Genes: k141_34_30

19. Prephenate dehydrogenase, EC 1.3.1.12
   NAD+ + Prephenate → 3-(4-Hydroxyphenyl)pyruvate + CO2 + NADH  (cytosol)
   Genes: k141_33_125 or k141_34_30

20. Prephenate dehydratase, EC 4.2.1.51, 4.2.1.91
   H+ + Prephenate → CO2 + H2O + Phenylpyruvate  (cytosol)
   Genes: k141_33_126